Klebsiella_variicola_Metacyc (JunGeng/Microbiota-D3): phosphopantothenate biosynthesis I
Organism: Klebsiella variicola
4 reactions and 5 genes.

reaction | equation | compartment | EC | gene rule | PMID
3-CH3-2-OXOBUTANOATE-OH-CH3-XFER-RXN: 3-methyl-2-oxobutanoate hydroxymethyltransferase;ketopantoate hydroxymethyltransferase | 3-methyl-2-oxobutanoate + (-)CH2H4folate + H2O ⇌ 2-dehydropantoate + H4PteGlun | system | 2.1.2.11 | WP_012542832.1 | -
2-DEHYDROPANTOATE-REDUCT-RXN: 2-dehydropantoate 2-reductase | 2-dehydropantoate + NADPH + H+ → (R)-pantoate + NADP+ | system | 1.1.1.169 | WP_008805385.1 or WP_008807976.1 | -
PANTOATE-BETA-ALANINE-LIG-RXN: pantoate:beta-alanine ligase;pantoate beta-alanine ligase;pantothenate synthetase | ATP + beta-alanine + (R)-pantoate → AMP + (R)-pantothenate + diphosphate + H+ | system | 6.3.2.1 | WP_008807394.1 | -
PANTOTHENATE-KIN-RXN: pantothenate kinase | ATP + (R)-pantothenate → (R)-4'-phosphopantothenate + ADP + H+ | system | 2.7.1.33 | WP_012543215.1 | -

Genes: WP_012542832.1, WP_008805385.1, WP_008807976.1, WP_012543215.1, WP_008807394.1